Cardiolipin Biosynthesis CL(13:0/16:0/18:2(9Z,11Z)/23:0) (SMP0621964)

Organism: Rattus norvegicus
Category: Metabolite Pathway / Metabolic
Propagated by homology from SMP0195043

Description:
Cardiolipin (CL) is an important component of the inner mitochondrial membrane where it constitutes about 20% of the total lipid composition. It is essential for the optimal function of numerous enzymes that are involved in mitochondrial energy metabolism (Wikipedia). Cardiolipin biosynthesis occurs mainly in the mitochondria, but there also exists an alternative synthesis route for CDP-diacylglycerol that takes place in the endoplasmic reticulum. This second route may supplement this pathway. All membrane-localized enzymes are coloured dark green in the image. First, dihydroxyacetone phosphate (or glycerone phosphate) from glycolysis is used by the cytosolic enzyme glycerol-3-phosphate dehydrogenase [NAD(+)] to synthesize sn-glycerol 3-phosphate. Second, the mitochondrial outer membrane enzyme glycerol-3-phosphate acyltransferase esterifies an acyl-group to the sn-1 position of sn-glycerol 3-phosphate to form 1-acyl-sn-glycerol 3-phosphate (lysophosphatidic acid or LPA). Third, the enzyme 1-acyl-sn-glycerol-3-phosphate acyltransferase converts LPA into phosphatidic acid (PA or 1,2-diacyl-sn-glycerol 3-phosphate) by esterifying an acyl-group to the sn-2 position of the glycerol backbone. PA is then transferred to the inner mitochondrial membrane to continue cardiolipin synthesis. Fourth, magnesium-dependent phosphatidate cytidylyltransferase catalyzes the conversion of PA into CDP-diacylglycerol. Fifth, CDP-diacylglycerol--glycerol-3-phosphate 3-phosphatidyltransferase synthesizes phosphatidylglycerophosphate (PGP). Sixth, phosphatidylglycerophosphatase and protein-tyrosine phosphatase dephosphorylates PGP to form phosphatidylglycerol (PG). Last, cardiolipin synthase catalyzes the synthesis of cardiolipin by transferring a phosphatidyl group from a second CDP-diacylglycerol to PG. It requires a divalent metal cation cofactor.

References:
PMID 15057822, PMID 22673903, PMID 15489334, PMID 15632090